Pathway: Metabolic pathways - Clostridium innocuum (part 5 of 5)
KEGG pathway ciu01100
Organism: Clostridium innocuum (Prokaryotes > Bacteria > Clostridia > Clostridium)
The steps and any description are KEGG's general ones. This genome's genes are matched to them by orthology.

Further reactions
  Parapyruvate <=> Pyruvate. Parapyruvate <=> 2 Pyruvate (R00008, EC 4.1.3.17). Catalysed by 4-hydroxy-4-methyl-2-oxoglutarate aldolase: G4D55_03120.
  Galactitol <=> Galactitol 1-phosphate. Galactitol + Protein N(pi)-phospho-L-histidine <=> Galactitol 1-phosphate + Protein histidine (R05570, EC 2.7.1.200). Catalysed by galactitol PTS system EIIA component: G4D55_01275, G4D55_01700, G4D55_04905, G4D55_15740, G4D55_19870; galactitol PTS system EIIB component: G4D55_01280, G4D55_01705, G4D55_01710, G4D55_04910, G4D55_15735, G4D55_19865; galactitol PTS system EIIC component: G4D55_01285, G4D55_01715, G4D55_04915, G4D55_15730, G4D55_19860.
  UDP-L-arabinose <=> UDP-L-arabinofuranose (R09009, EC 5.4.99.9). Catalysed by UDP-galactopyranose mutase: glf.
  D-Galactose 6-phosphate <=> D-Tagatose 6-phosphate (R03240, EC 5.3.1.26). Catalysed by galactose-6-phosphate isomerase: lacA (G4D55_06505), lacB (G4D55_06510).
  Raffinose <=> Sucrose. Raffinose + H2O <=> D-Galactose + Sucrose (R01103, EC 3.2.1.22). Catalysed by alpha-galactosidase: melA (G4D55_14605).
  Raffinose <=> Melibiose. Raffinose + H2O <=> Melibiose + D-Fructose (R02410, EC 3.2.1.26). Catalysed by beta-fructofuranosidase: G4D55_15150.
  Melibiose <=> D-Glucose. Melibiose + H2O <=> D-Galactose + D-Glucose (R01101, EC 3.2.1.22). Catalysed by alpha-galactosidase: melA.
  Stachyose <=> D-Gal alpha 1->6D-Gal alpha 1->6D-Glucose. Stachyose + H2O <=> D-Gal alpha 1->6D-Gal alpha 1->6D-Glucose + D-Fructose (R03635, EC 3.2.1.26). Catalysed by beta-fructofuranosidase: G4D55_15150.
  D-Gal alpha 1->6D-Gal alpha 1->6D-Glucose <=> D-Galactose. D-Gal alpha 1->6D-Gal alpha 1->6D-Glucose + H2O <=> D-Galactose + Melibiose (R05549, EC 3.2.1.22). Catalysed by alpha-galactosidase: melA.
  Raffinose <=> Stachyose. Stachyose + H2O <=> Raffinose + D-Galactose (R03634, EC 3.2.1.22). Catalysed by alpha-galactosidase: melA.
  sn-Glycerol 3-phosphate <=> Glycerone phosphate. sn-Glycerol 3-phosphate + NAD+ <=> Glycerone phosphate + NADH + H+ (R00842, EC 1.1.1.94). Catalysed by glycerol-3-phosphate dehydrogenase (NAD(P)+): G4D55_10870, G4D55_18460.
  sn-Glycerol 3-phosphate <=> Glycerone phosphate. sn-Glycerol 3-phosphate + NADP+ <=> Glycerone phosphate + NADPH + H+ (R00844, EC 1.1.1.94). Catalysed by glycerol-3-phosphate dehydrogenase (NAD(P)+): G4D55_10870, G4D55_18460.
  sn-Glycerol 3-phosphate <=> Glycerol. ATP + Glycerol <=> ADP + sn-Glycerol 3-phosphate (R00847, EC 2.7.1.30). Catalysed by glycerol kinase: glpK (G4D55_09300).
  sn-Glycerol 3-phosphate <=> Glycerone phosphate. sn-Glycerol 3-phosphate + FAD <=> Glycerone phosphate + FADH2 (R00848, EC 1.1.5.3). Catalysed by glycerol-3-phosphate dehydrogenase: G4D55_02500.
  sn-Glycerol 3-phosphate <=> 1-Acyl-sn-glycerol 3-phosphate. Acyl phosphate + sn-Glycerol 3-phosphate <=> 1-Acyl-sn-glycerol 3-phosphate + Orthophosphate (R12241, EC 2.3.1.275). Catalysed by acyl phosphate:glycerol-3-phosphate acyltransferase: plsY (G4D55_11250).
  1,2-Diacyl-sn-glycerol <=> 1,2-Diacyl-3-alpha-D-glucosyl-sn-glycerol. UDP-glucose + 1,2-Diacyl-sn-glycerol <=> UDP + 1,2-Diacyl-3-alpha-D-glucosyl-sn-glycerol (R10850, EC 2.4.1.337). Catalysed by 1,2-diacylglycerol 3-alpha-glucosyltransferase: G4D55_12930.
  N-Acetyl-D-glucosamine 6-phosphate <=> D-Glucosamine 6-phosphate. N-Acetyl-D-glucosamine 6-phosphate + H2O <=> D-Glucosamine 6-phosphate + Acetate (R02059, EC 3.5.1.25). Catalysed by N-acetylglucosamine-6-phosphate deacetylase: G4D55_01390, nagA (G4D55_06670), nagA (G4D55_14620).
  N-Acetyl-D-glucosamine 6-phosphate <=> N-Acetyl-D-mannosamine 6-phosphate (R02087, EC 5.1.3.9). Catalysed by N-acylglucosamine-6-phosphate 2-epimerase: G4D55_02250, G4D55_04625, G4D55_05305.
  Lactosylceramide <=> Globotriaosylceramide. H2O + Globotriaosylceramide <=> D-Galactose + Lactosylceramide (R05961, EC 3.2.1.22). Catalysed by alpha-galactosidase: melA.
  CDP-diacylglycerol <=> Phosphatidylglycerophosphate. CDP-diacylglycerol + sn-Glycerol 3-phosphate <=> CMP + Phosphatidylglycerophosphate (R01801, EC 2.7.8.5). Catalysed by CDP-diacylglycerol---glycerol-3-phosphate 3-phosphatidyltransferase: pgsA (G4D55_09975).
  CDP-diacylglycerol + Phosphatidylglycerol <=> Cardiolipin. Phosphatidylglycerol + CDP-diacylglycerol <=> Cardiolipin + CMP (R02030, EC 2.7.8.41). Catalysed by cardiolipin synthase (CMP-forming): G4D55_16785.
  Cardiolipin <=> Phosphatidylglycerol. 2 Phosphatidylglycerol <=> Cardiolipin + Glycerol (R07390, EC 2.7.8.-). Catalysed by cardiolipin synthase A/B: cls (G4D55_15825).
  D-Glucose 6-phosphate <=> D-Glucose. ATP + D-Glucose <=> ADP + D-Glucose 6-phosphate (R00299, EC 2.7.1.2). Catalysed by glucokinase: G4D55_08815, G4D55_20345.
  D-Glucose 6-phosphate <=> D-Fructose 6-phosphate (R00771, EC 5.3.1.9). Catalysed by glucose-6-phosphate isomerase: G4D55_07900; glucose-6-phosphate isomerase, archaeal: G4D55_16660, G4D55_16665, G4D55_19850, G4D55_20100.
  D-Ornithine <=> 5-Amino-2-oxopentanoic acid. D-Ornithine + 2-Oxo acid <=> 5-Amino-2-oxopentanoic acid + D-Amino acid (R02459, EC 2.6.1.21). Catalysed by D-alanine transaminase: dat.
  Glutathione <=> Cys-Gly. Glutathione + H2O <=> Cys-Gly + L-Glutamate (R00494, EC 3.4.19.13). Catalysed by gamma-glutamyltranspeptidase / glutathione hydrolase: G4D55_19900.
  Cys-Gly <=> Glycine + L-Cysteine. Cys-Gly + H2O <=> L-Cysteine + Glycine (R00899, EC 3.4.13.-). Catalysed by dipeptidase D: G4D55_13035.
  Glutathione <=> (5-L-Glutamyl)-L-amino acid. Glutathione + L-Amino acid <=> Cys-Gly + (5-L-Glutamyl)-L-amino acid (R01262, EC 2.3.2.2). Catalysed by gamma-glutamyltranspeptidase / glutathione hydrolase: G4D55_19900.
  R-S-Glutathione <=> R-S-Cysteinylglycine. R-S-Glutathione + H2O <=> R-S-Cysteinylglycine + L-Glutamate (R03916, EC 2.3.2.2). Catalysed by gamma-glutamyltranspeptidase / glutathione hydrolase: G4D55_19900.
  R-S-Cysteinylglycine <=> S-Substituted L-cysteine. R-S-Cysteinylglycine + H2O <=> S-Substituted L-cysteine + Glycine (R04951, EC 3.4.13.-). Catalysed by dipeptidase D: G4D55_13035.
  L-Fuculose 1-phosphate <=> Glycerone phosphate. L-Fuculose 1-phosphate <=> Glycerone phosphate + (S)-Lactaldehyde (R02262, EC 4.1.2.17). Catalysed by L-fuculose-phosphate aldolase: G4D55_18570.
  Nitroalkane <=> Nitrite. Ethylnitronate + Oxygen + Reduced FMN <=> Acetaldehyde + Nitrite + FMN + H2O (R00025, EC 1.13.12.16). Catalysed by nitronate monooxygenase: G4D55_14275.
  Peptide <=> L-Proline. Peptide + H2O <=> L-Proline + Peptide (R00135, EC 3.4.11.5). Catalysed by proline iminopeptidase: G4D55_14005.
  4-Carboxy-4-hydroxy-2-oxoadipate <=> Oxaloacetate. 4-Carboxy-4-hydroxy-2-oxoadipate <=> Oxaloacetate + Pyruvate (R00350, EC 4.1.3.17). Catalysed by 4-hydroxy-4-methyl-2-oxoglutarate aldolase: G4D55_03120.
  4-Hydroxy-2-oxoglutarate <=> Glyoxylate. 4-Hydroxy-2-oxoglutarate <=> Pyruvate + Glyoxylate (R00470, EC 4.1.3.42). Catalysed by 2-dehydro-3-deoxyphosphogluconate aldolase / (4S)-4-hydroxy-2-oxoglutarate aldolase: G4D55_00855, G4D55_03065, G4D55_03150, G4D55_03180, G4D55_04720, G4D55_15095, G4D55_17225, eda, G4D55_19945.
  L-Asparagine <=> L-Aspartate. ATP + L-Aspartate + Ammonia <=> AMP + Diphosphate + L-Asparagine (R00483, EC 6.3.1.1). Catalysed by aspartate--ammonia ligase: G4D55_08460.
  L-Asparagine <=> L-Aspartate. L-Asparagine + H2O <=> L-Aspartate + Ammonia (R00485, EC 3.5.1.1). Catalysed by L-asparaginase: G4D55_07005.
  L-Asparagine <=> L-Aspartate. ATP + L-Aspartate + L-Glutamine + H2O <=> AMP + Diphosphate + L-Asparagine + L-Glutamate (R00578, EC 6.3.5.4). Catalysed by asparagine synthase (glutamine-hydrolysing): asnB (G4D55_05245), G4D55_09005, asnB (G4D55_09835).
  ITP <=> IMP. ITP + H2O <=> IMP + Diphosphate (R00720, EC 3.6.1.66). Catalysed by XTP/dITP diphosphohydrolase: rdgB.
  ITP <=> IDP. ATP + IDP <=> ADP + ITP (R00722, EC 2.7.4.6). Catalysed by nucleoside-diphosphate kinase: G4D55_15780.
  Maltose 6'-phosphate <=> D-Glucose 6-phosphate. H2O + Maltose 6'-phosphate <=> D-Glucose + D-Glucose 6-phosphate (R00838, EC 3.2.1.122). Catalysed by maltose-6'-phosphate glucosidase: G4D55_01645.
  D-Sorbitol <=> D-Fructose. D-Sorbitol + NAD+ <=> D-Fructose + NADH + H+ (R00875, EC 1.1.1.14). Catalysed by L-iditol 2-dehydrogenase: G4D55_01305, G4D55_03105, G4D55_19855.
  D-Ribose <=> D-Ribose 5-phosphate. ATP + D-Ribose <=> ADP + D-Ribose 5-phosphate (R01051, EC 2.7.1.15). Catalysed by ribokinase: rbsK (G4D55_18300).
  ADP-ribose <=> D-Ribose 5-phosphate. ADP-ribose + H2O <=> AMP + D-Ribose 5-phosphate (R01054, EC 3.6.1.13, 3.6.1.-). Catalysed by ADP-ribose diphosphatase: G4D55_11210.
  O-Acetyl-L-homoserine <=> L-Homocysteine. O-Acetyl-L-homoserine + Hydrogen sulfide <=> L-Homocysteine + Acetate (R01287, EC 2.5.1.49). Catalysed by O-acetylhomoserine (thiol)-lyase: G4D55_11890, G4D55_12285.
  Cob(I)alamin <=> Cobamide coenzyme. ATP + Cob(I)alamin <=> Triphosphate + Cobamide coenzyme (R01492, EC 2.5.1.17). Catalysed by cob(I)alamin adenosyltransferase: G4D55_16955; cob(I)alamin adenosyltransferase: G4D55_17565.
  Deoxycytidine <=> dCMP. dCMP + H2O <=> Deoxycytidine + Orthophosphate (R01664, EC 3.1.3.5). Catalysed by 5'-nucleotidase: G4D55_10700.
  Butanoic acid <=> Butanoyl-CoA. Butanoyl-CoA + Acetate <=> Butanoic acid + Acetyl-CoA (R01179, EC 2.8.3.8). Catalysed by acetate CoA-transferase: G4D55_19505.
  (R)-S-Lactoylglutathione <=> (R)-Lactate. (R)-S-Lactoylglutathione + H2O <=> Glutathione + (R)-Lactate (R01736, EC 3.1.2.6). Catalysed by hydroxyacylglutathione hydrolase: G4D55_00770, G4D55_10940.
  O-Acetyl-L-homoserine <=> L-Homoserine. Acetyl-CoA + L-Homoserine <=> CoA + O-Acetyl-L-homoserine (R01776, EC 2.3.1.31). Catalysed by homoserine O-succinyltransferase/O-acetyltransferase: G4D55_11885.
  O-Acetyl-L-homoserine <=> L-Homocysteine. O-Acetyl-L-homoserine + Thiosulfate + Thioredoxin + H+ <=> L-Homocysteine + Sulfite + Thioredoxin disulfide + Acetate (R02026). Catalysed by O-acetylhomoserine (thiol)-lyase: G4D55_11890, G4D55_12285.
  Imidazole-4-acetaldehyde <=> Imidazole-4-acetate. Imidazole-4-acetaldehyde + NAD+ + H2O <=> Imidazole-4-acetate + NADH + H+ (R04065, EC 1.2.1.3). Catalysed by aldehyde dehydrogenase (NAD+): G4D55_07445.
  D-Mannitol 1-phosphate <=> D-Fructose 6-phosphate. D-Mannitol 1-phosphate + NAD+ <=> D-Fructose 6-phosphate + NADH + H+ (R00758, EC 1.1.1.17). Catalysed by mannitol-1-phosphate 5-dehydrogenase: G4D55_02655, G4D55_03070, G4D55_03075, G4D55_03190, G4D55_03195, G4D55_19300, G4D55_19845, G4D55_20155.
  (S)-Lactaldehyde <=> Methylglyoxal. (S)-Lactaldehyde + NAD+ <=> Methylglyoxal + NADH + H+ (R10715, EC 1.1.1.6). Catalysed by glycerol dehydrogenase: G4D55_17005.
  Nicotinamide-beta-riboside <=> Nicotinamide. Nicotinamide-beta-riboside + Orthophosphate <=> Nicotinamide + alpha-D-Ribose 1-phosphate (R02294, EC 2.4.2.1). Catalysed by purine-nucleoside phosphorylase: G4D55_05720, G4D55_15710; purine-nucleoside phosphorylase: deoD.
  Nicotinamide-beta-riboside <=> Nicotinamide D-ribonucleotide. Nicotinamide D-ribonucleotide + H2O <=> Nicotinamide-beta-riboside + Orthophosphate (R02323, EC 3.1.3.5). Catalysed by 5'-nucleotidase: G4D55_10700.
  Nicotinamide D-ribonucleotide <=> NAD+. NAD+ + H2O <=> AMP + Nicotinamide D-ribonucleotide (R00103, EC 3.6.1.22). Catalysed by NAD+ diphosphatase: G4D55_01820.
  Nicotinamide D-ribonucleotide <=> NAD+. ATP + Nicotinamide D-ribonucleotide <=> Diphosphate + NAD+ (R00137, EC 2.7.7.18). Catalysed by nicotinate-nucleotide adenylyltransferase: nadD.
  Nicotinamide D-ribonucleotide <=> Nicotinate D-ribonucleotide. Nicotinamide D-ribonucleotide + H2O <=> Nicotinate D-ribonucleotide + Ammonia (R02322, EC 3.5.1.42). Catalysed by nicotinamide-nucleotide amidase: G4D55_09980.
  L-Rhamnulose 1-phosphate <=> Glycerone phosphate. L-Rhamnulose 1-phosphate <=> Glycerone phosphate + (S)-Lactaldehyde (R02263, EC 4.1.2.19). Catalysed by rhamnulose-1-phosphate aldolase: rhaD.
  2-Dehydro-3-deoxy-L-rhamnonate <=> (S)-Lactaldehyde. 2-Dehydro-3-deoxy-L-rhamnonate <=> (S)-Lactaldehyde + Pyruvate (R02261, EC 4.1.2.53). Catalysed by 2-dehydro-3-deoxy-L-rhamnonate aldolase: G4D55_19965.
  Deoxycytidine <=> Deoxyuridine. Deoxycytidine + H2O <=> Deoxyuridine + Ammonia (R02485, EC 3.5.4.5). Catalysed by cytidine deaminase: cdd.
  Deoxyuridine <=> dUMP. ATP + Deoxyuridine <=> ADP + dUMP (R02099, EC 2.7.1.21). Catalysed by thymidine kinase: G4D55_01695.
  Deoxyuridine <=> dUMP. dUMP + H2O <=> Deoxyuridine + Orthophosphate (R02102, EC 3.1.3.5). Catalysed by 5'-nucleotidase: G4D55_10700.
  Deoxyuridine <=> Uracil. Deoxyuridine + Orthophosphate <=> Uracil + 2-Deoxy-D-ribose 1-phosphate (R02484, EC 2.4.2.2, 2.4.2.3, 2.4.2.1). Catalysed by pyrimidine-nucleoside phosphorylase: G4D55_10445; uridine phosphorylase: G4D55_12025; purine-nucleoside phosphorylase: G4D55_05720, G4D55_15710; purine-nucleoside phosphorylase: deoD.
  (R)-S-Lactoylglutathione <=> Methylglyoxal. (R)-S-Lactoylglutathione <=> Glutathione + Methylglyoxal (R02530, EC 4.4.1.5). Catalysed by lactoylglutathione lyase: G4D55_02480, G4D55_17180.
  Mannitol <=> D-Mannitol 1-phosphate. Protein N(pi)-phospho-L-histidine + Mannitol <=> Protein histidine + D-Mannitol 1-phosphate (R02704, EC 2.7.1.197). Catalysed by mannitol PTS system EIIA component: G4D55_05175; mannitol PTS system EIICBA or EIICB component: G4D55_05165, G4D55_15240, G4D55_20165.
  beta-D-Fructose 6-phosphate <=> alpha-D-Glucose 6-phosphate. alpha-D-Glucose 6-phosphate <=> beta-D-Fructose 6-phosphate (R02740, EC 5.3.1.9). Catalysed by glucose-6-phosphate isomerase: G4D55_07900; glucose-6-phosphate isomerase, archaeal: G4D55_16660, G4D55_16665, G4D55_19850, G4D55_20100.
  2-Deoxy-D-ribose 1-phosphate <=> 2-Deoxy-D-ribose 5-phosphate (R02749, EC 5.4.2.7). Catalysed by phosphopentomutase: G4D55_13565.
  2-Deoxy-D-ribose 5-phosphate <=> D-Glyceraldehyde 3-phosphate. 2-Deoxy-D-ribose 5-phosphate <=> D-Glyceraldehyde 3-phosphate + Acetaldehyde (R01066, EC 4.1.2.4). Catalysed by deoxyribose-phosphate aldolase: deoC (G4D55_12630), deoC (G4D55_16675), deoC (G4D55_16810), deoC (G4D55_19605), deoC (G4D55_20225).
  2-Deoxy-D-ribose 5-phosphate <=> Deoxyribose. 2-Deoxy-D-ribose 5-phosphate + ADP <=> Deoxyribose + ATP (R02750, EC 2.7.1.15). Catalysed by ribokinase: rbsK.
  3-Oxoacyl-[acyl-carrier protein] <=> (3R)-3-Hydroxyacyl-[acyl-carrier protein]. (3R)-3-Hydroxyacyl-[acyl-carrier protein] + NADP+ <=> 3-Oxoacyl-[acyl-carrier protein] + NADPH + H+ (R02767, EC 1.1.1.100). Catalysed by 3-oxoacyl-[acyl-carrier protein] reductase: fabG.
  (3R)-3-Hydroxyacyl-[acyl-carrier protein] <=> trans-2,3-Dehydroacyl-[acyl-carrier protein]. (3R)-3-Hydroxyacyl-[acyl-carrier protein] <=> trans-2,3-Dehydroacyl-[acyl-carrier protein] + H2O (R10208, EC 4.2.1.59). Catalysed by 3-hydroxyacyl-[acyl-carrier-protein] dehydratase: fabZ.
  UDP-N-acetylmuramoyl-L-alanine <=> UDP-N-acetylmuramoyl-L-alanyl-D-glutamate. ATP + UDP-N-acetylmuramoyl-L-alanine + D-Glutamate <=> ADP + Orthophosphate + UDP-N-acetylmuramoyl-L-alanyl-D-glutamate (R02783, EC 6.3.2.9). Catalysed by UDP-N-acetylmuramoylalanine--D-glutamate ligase: G4D55_13210.
  UDP-N-acetylmuramoyl-L-alanyl-gamma-D-glutamyl-L-lysine <=> UDPMurNAc(oyl-L-Ala-D-gamma-Glu-L-Lys-D-Ala-D-Ala). ATP + UDP-N-acetylmuramoyl-L-alanyl-gamma-D-glutamyl-L-lysine + D-Alanyl-D-alanine <=> ADP + Orthophosphate + UDPMurNAc(oyl-L-Ala-D-gamma-Glu-L-Lys-D-Ala-D-Ala) (R04573, EC 6.3.2.10). Catalysed by UDP-N-acetylmuramoyl-tripeptide--D-alanyl-D-alanine ligase: G4D55_05675, G4D55_13025.
  UDPMurNAc(oyl-L-Ala-D-gamma-Glu-L-Lys-D-Ala-D-Ala) <=> MurAc(oyl-L-Ala-D-gamma-Glu-L-Lys-D-Ala-D-Ala)-diphospho-undecaprenol. UDPMurNAc(oyl-L-Ala-D-gamma-Glu-L-Lys-D-Ala-D-Ala) + di-trans,poly-cis-Undecaprenyl phosphate <=> UMP + MurAc(oyl-L-Ala-D-gamma-Glu-L-Lys-D-Ala-D-Ala)-diphospho-undecaprenol (R05629, EC 2.7.8.13). Catalysed by phospho-N-acetylmuramoyl-pentapeptide-transferase: G4D55_13215.
  MurAc(oyl-L-Ala-D-gamma-Glu-L-Lys-D-Ala-D-Ala)-diphospho-undecaprenol <=> Undecaprenyl-diphospho-N-acetylmuramoyl-(N-acetylglucosamine)-L-alanyl-gamma-D-glutamyl-L-lysyl-D-alanyl-D-alanine. MurAc(oyl-L-Ala-D-gamma-Glu-L-Lys-D-Ala-D-Ala)-diphospho-undecaprenol + UDP-N-acetyl-alpha-D-glucosamine <=> Undecaprenyl-diphospho-N-acetylmuramoyl-(N-acetylglucosamine)-L-alanyl-gamma-D-glutamyl-L-lysyl-D-alanyl-D-alanine + UDP (R05662, EC 2.4.1.227). Catalysed by UDP-N-acetylglucosamine--N-acetylmuramyl-(pentapeptide) pyrophosphoryl-undecaprenol N-acetylglucosamine transferase: murG.
  Undecaprenyl-diphospho-N-acetylmuramoyl-(N-acetylglucosamine)-L-alanyl-gamma-D-glutamyl-L-lysyl-D-alanyl-D-alanine <=> Undecaprenyl-diphospho-N-acetylmuramoyl-(N-acetylglucosamine)-L-alanyl-D-isoglutaminyl-L-lysyl-D-alanyl-D-alanine. ATP + Undecaprenyl-diphospho-N-acetylmuramoyl-(N-acetylglucosamine)-L-alanyl-gamma-D-glutamyl-L-lysyl-D-alanyl-D-alanine + Ammonia <=> ADP + Orthophosphate + Undecaprenyl-diphospho-N-acetylmuramoyl-(N-acetylglucosamine)-L-alanyl-D-isoglutaminyl-L-lysyl-D-alanyl-D-alanine (R05030, EC 6.3.5.13). Catalysed by lipid II isoglutaminyl synthase (glutamine-hydrolysing): G4D55_10810; lipid II isoglutaminyl synthase (glutamine-hydrolysing): G4D55_10805.
  Undecaprenyl-diphospho-N-acetylmuramoyl-(N-acetylglucosamine)-L-alanyl-gamma-D-glutamyl-L-lysyl-D-alanyl-D-alanine <=> Undecaprenyl-diphospho-N-acetylmuramoyl-(N-acetylglucosamine)-L-alanyl-gamma-D-glutamyl-L-lysyl-(L-alanyl)-D-alanyl-D-alanine. L-Alanyl-tRNA + Undecaprenyl-diphospho-N-acetylmuramoyl-(N-acetylglucosamine)-L-alanyl-gamma-D-glutamyl-L-lysyl-D-alanyl-D-alanine <=> tRNA(Ala) + Undecaprenyl-diphospho-N-acetylmuramoyl-(N-acetylglucosamine)-L-alanyl-gamma-D-glutamyl-L-lysyl-(L-alanyl)-D-alanyl-D-alanine (R08779, EC 2.3.2.10). Catalysed by serine/alanine adding enzyme: G4D55_16050.
  XTP <=> Xanthosine 5'-phosphate. XTP + H2O <=> Xanthosine 5'-phosphate + Diphosphate (R02720, EC 3.6.1.66). Catalysed by XTP/dITP diphosphohydrolase: rdgB.
  Pantetheine <=> Pantetheine 4'-phosphate. ATP + Pantetheine <=> ADP + Pantetheine 4'-phosphate (R02971, EC 2.7.1.33). Catalysed by type III pantothenate kinase: G4D55_14355.
  3-Mercaptolactate <=> Mercaptopyruvate. 3-Mercaptolactate + NAD+ <=> Mercaptopyruvate + NADH + H+ (R03104, EC 1.1.1.27). Catalysed by L-lactate dehydrogenase: G4D55_14695, G4D55_14700.
  UDP-N-acetylmuramoyl-L-alanine <=> UDP-N-acetylmuramate. ATP + UDP-N-acetylmuramate + L-Alanine <=> ADP + Orthophosphate + UDP-N-acetylmuramoyl-L-alanine (R03193, EC 6.3.2.8). Catalysed by UDP-N-acetylmuramate--alanine ligase: murC (G4D55_10355).
  4-Trimethylammoniobutanal <=> 4-Trimethylammoniobutanoate. 4-Trimethylammoniobutanal + NAD+ + H2O <=> 4-Trimethylammoniobutanoate + NADH + H+ (R03283, EC 1.2.1.3). Catalysed by aldehyde dehydrogenase (NAD+): G4D55_07445.
  2-Carboxy-2,5-dihydro-5-oxofuran-2-acetate <=> 2-Oxo-2,3-dihydrofuran-5-acetate. 2-Carboxy-2,5-dihydro-5-oxofuran-2-acetate <=> 2-Oxo-2,3-dihydrofuran-5-acetate + CO2 (R03470, EC 4.1.1.44). Catalysed by 4-carboxymuconolactone decarboxylase: G4D55_20440.
  2',3'-Cyclic AMP <=> 3'-AMP. 2',3'-Cyclic AMP + H2O <=> 3'-AMP (R03537, EC 3.1.4.16). Catalysed by 2',3'-cyclic-nucleotide 2'-phosphodiesterase: G4D55_09995.
  2',3'-Cyclic UMP <=> 3'-UMP. 2',3'-Cyclic UMP + H2O <=> 3'-UMP (R03538, EC 3.1.4.16). Catalysed by 2',3'-cyclic-nucleotide 2'-phosphodiesterase: G4D55_09995.
  Carbamate <=> Carbamoyl phosphate. ATP + Carbamate <=> ADP + Carbamoyl phosphate (R01395, EC 6.3.5.5). Catalysed by carbamoyl-phosphate synthase large subunit: carB; carbamoyl-phosphate synthase small subunit: carA.
  D-Allose 6-phosphate <=> D-Allulose 6-phosphate (R09030, EC 5.3.1.6). Catalysed by ribose 5-phosphate isomerase B: rpiB, G4D55_15905.
  D-Allulose 6-phosphate <=> D-Fructose 6-phosphate (R09031, EC 5.1.3.-). Catalysed by D-allulose-6-phosphate 3-epimerase: G4D55_19170.
  L-Selenocysteine <=> L-Alanine + Hydrogen selenide. L-Selenocysteine + Reduced acceptor <=> Hydrogen selenide + L-Alanine + Acceptor (R03599, EC 4.4.1.16). Catalysed by cysteine desulfurase / selenocysteine lyase: sufS (G4D55_09695).
  Glutaminyl-tRNA <=> L-Glutamyl-tRNA(Gln). Glutaminyl-tRNA + L-Glutamate + Orthophosphate + ADP <=> L-Glutamyl-tRNA(Gln) + L-Glutamine + ATP + H2O (R03905, EC 6.3.5.7). Catalysed by aspartyl-tRNA(Asn)/glutamyl-tRNA(Gln) amidotransferase subunit A: gatA (G4D55_15680); aspartyl-tRNA(Asn)/glutamyl-tRNA(Gln) amidotransferase subunit B: gatB (G4D55_15675); aspartyl-tRNA(Asn)/glutamyl-tRNA(Gln) amidotransferase subunit C: gatC (G4D55_15685).
  L-Glutamyl-tRNA(Gln) <=> L-Glutamate. ATP + L-Glutamate + tRNA(Gln) <=> AMP + Diphosphate + L-Glutamyl-tRNA(Gln) (R03651, EC 6.1.1.24). Catalysed by nondiscriminating glutamyl-tRNA synthetase: G4D55_15115.
  2',3'-Cyclic CMP <=> 3'-CMP. 2',3'-Cyclic CMP + H2O <=> 3'-CMP (R03929, EC 3.1.4.16). Catalysed by 2',3'-cyclic-nucleotide 2'-phosphodiesterase: G4D55_09995.
  2-Aminoethylphosphonate <=> Phosphonoacetaldehyde. 2-Aminoethylphosphonate + Pyruvate <=> Phosphonoacetaldehyde + L-Alanine (R04152, EC 2.6.1.37). Catalysed by 2-aminoethylphosphonate-pyruvate transaminase: phnW (G4D55_04025).
  alpha-D-Galactosyl-(1->4)-beta-D-galactosyl-(1->4)-beta-D-glucosyl-(1<->1)-ceramide <=> Lactosylceramide. alpha-D-Galactosyl-(1->4)-beta-D-galactosyl-(1->4)-beta-D-glucosyl-(1<->1)-ceramide + H2O <=> D-Galactose + Lactosylceramide (R03618, EC 3.2.1.22). Catalysed by alpha-galactosidase: melA.
  2-Methylbut-2-enoyl-CoA <=> (S)-2-Methylbutanoyl-CoA. (S)-2-Methylbutanoyl-CoA + Acceptor <=> 2-Methylbut-2-enoyl-CoA + Reduced acceptor (R03172, EC 1.3.8.1). Catalysed by butyryl-CoA dehydrogenase: G4D55_11855.
  Phenylpropanoate <=> trans-Cinnamate. Phenylpropanoate + NAD+ <=> trans-Cinnamate + NADH + H+ (R02252, EC 1.3.1.31). Catalysed by 2-enoate reductase: G4D55_04970, G4D55_07075.
  5-Hydroxyindoleacetaldehyde <=> 5-Hydroxyindoleacetate. 5-Hydroxyindoleacetaldehyde + NAD+ + H2O <=> 5-Hydroxyindoleacetate + H+ + NADH (R04903, EC 1.2.1.3). Catalysed by aldehyde dehydrogenase (NAD+): G4D55_07445.
  L-Selenocystathionine <=> Selenohomocysteine. L-Selenocystathionine + H2O <=> Selenohomocysteine + Ammonia + Pyruvate (R04941, EC 4.4.1.13). Catalysed by cysteine-S-conjugate beta-lyase: G4D55_02255, G4D55_02720, G4D55_09450, G4D55_12890, G4D55_13335, G4D55_20545.
  Selenohomocysteine <=> L-Selenomethionine. Selenohomocysteine + 5-Methyltetrahydropteroyltri-L-glutamate <=> L-Selenomethionine + Tetrahydropteroyltri-L-glutamate (R09365, EC 2.1.1.13). Catalysed by 5-methyltetrahydrofolate--homocysteine methyltransferase: G4D55_15790; methionine synthase / methylenetetrahydrofolate reductase (NADH): G4D55_15785.
  L-Selenomethionine <=> Selenomethionyl-tRNA(Met). ATP + L-Selenomethionine + tRNA(Met) <=> AMP + Diphosphate + Selenomethionyl-tRNA(Met) (R04773, EC 6.1.1.10). Catalysed by methionyl-tRNA synthetase: metG (G4D55_01615).
  2',3'-Cyclic GMP <=> Guanosine 3'-phosphate. 2',3'-Cyclic GMP + H2O <=> Guanosine 3'-phosphate (R05135, EC 3.1.4.16). Catalysed by 2',3'-cyclic-nucleotide 2'-phosphodiesterase: G4D55_09995.
  trans-3-Chloroacrylic acid <=> trans-3-Chloroallyl aldehyde. trans-3-Chloroallyl aldehyde + H2O <=> trans-3-Chloroacrylic acid + 2 H+ (R05237, EC 1.2.1.3). Catalysed by aldehyde dehydrogenase (NAD+): G4D55_07445.
  cis-3-Chloroacrylic acid <=> cis-3-Chloroallyl aldehyde. cis-3-Chloroallyl aldehyde + H2O <=> cis-3-Chloroacrylic acid + 2 H+ (R05238, EC 1.2.1.3). Catalysed by aldehyde dehydrogenase (NAD+): G4D55_07445.
  Chloroacetic acid <=> Chloroacetaldehyde. Chloroacetaldehyde + NAD+ + H2O <=> Chloroacetic acid + NADH + H+ (R05286, EC 1.2.1.3). Catalysed by aldehyde dehydrogenase (NAD+): G4D55_07445.
  Chloroacetic acid <=> Glycolate. Chloroacetic acid + H2O <=> Glycolate + Hydrochloric acid (R05287, EC 3.8.1.2). Catalysed by 2-haloacid dehalogenase: G4D55_05565.
  D-Sorbitol <=> Sorbitol 6-phosphate. Protein N(pi)-phospho-L-histidine + D-Sorbitol <=> Protein histidine + Sorbitol 6-phosphate (R05820, EC 2.7.1.198). Catalysed by glucitol/sorbitol PTS system EIIA component: G4D55_02560, G4D55_02580; glucitol/sorbitol PTS system EIIB component: G4D55_02555, G4D55_02575; glucitol/sorbitol PTS system EIIC component: G4D55_02550.
  Sorbitol 6-phosphate <=> D-Fructose 6-phosphate. Sorbitol 6-phosphate + NAD+ <=> D-Fructose 6-phosphate + NADH + H+ (R07133, EC 1.1.1.140). Catalysed by sorbitol-6-phosphate 2-dehydrogenase: G4D55_19305.
  L-Allothreonine <=> Glycine. L-Allothreonine <=> Glycine + Acetaldehyde (R06171, EC 4.1.2.48). Catalysed by threonine aldolase: G4D55_11825.
  (R)-Lipoate <=> Lipoyl-AMP. ATP + (R)-Lipoate <=> Diphosphate + Lipoyl-AMP (R07770, EC 6.3.1.20). Catalysed by lipoate---protein ligase: G4D55_07815.
  N-Acetyl-D-galactosamine <=> N-Acetyl-D-galactosamine 6-phosphate. N-Acetyl-D-galactosamine + Protein N(pi)-phospho-L-histidine <=> N-Acetyl-D-galactosamine 6-phosphate + Protein histidine (R08366, EC 2.7.1.-). Catalysed by N-acetylgalactosamine PTS system EIIA component: G4D55_01510, G4D55_16715, G4D55_18250; N-acetylgalactosamine PTS system EIIB component: G4D55_18230; N-acetylgalactosamine PTS system EIIC component: G4D55_18200, G4D55_18225; N-acetylgalactosamine PTS system EIID component: G4D55_18205, G4D55_18220.
  D-Galactosamine <=> D-Galactosamine 6-phosphate. D-Galactosamine + Protein N(pi)-phospho-L-histidine <=> D-Galactosamine 6-phosphate + Protein histidine (R08367, EC 2.7.1.-). Catalysed by N-acetylgalactosamine PTS system EIIA component: G4D55_01510, G4D55_16715, G4D55_18250; galactosamine PTS system EIIB component: G4D55_03000, agaB (G4D55_03010); galactosamine PTS system EIIC component: agaC (G4D55_03015); galactosamine PTS system EIID component: agaD (G4D55_03020).
  Propane-1,2-diol <=> Hydroxyacetone. Propane-1,2-diol + NAD+ <=> Hydroxyacetone + NADH + H+ (R10717, EC 1.1.1.6). Catalysed by glycerol dehydrogenase: G4D55_17005.
  (S)-2-Aminobutanoate <=> 2-Oxobutanoate. (S)-2-Aminobutanoate + 2-Oxoglutarate <=> 2-Oxobutanoate + L-Glutamate (R10991, EC 2.6.1.42). Catalysed by branched-chain amino acid aminotransferase: G4D55_08370.
  (R)-Lipoate <=> Enzyme N6-(lipoyl)lysine. ATP + (R)-Lipoate + [Lipoyl-carrier protein]-L-lysine <=> Protein N6-(lipoyl)lysine + AMP + Diphosphate (R11143, EC 6.3.1.20). Catalysed by lipoate---protein ligase: G4D55_07815.
  (R)-Lipoate <=> Lipoylprotein. ATP + (R)-Lipoate + Glycine cleavage system H <=> Lipoylprotein + AMP + Diphosphate (R12433, EC 6.3.1.20). Catalysed by lipoate---protein ligase: G4D55_07815.
  Dihydrolipoate <=> Dihydrolipoyl-AMP. ATP + Dihydrolipoate <=> Dihydrolipoyl-AMP + Diphosphate (R12434). Catalysed by lipoate---protein ligase: G4D55_07815.
  Acyl-[acyl-carrier protein] + Malonyl-[acyl-carrier protein] <=> 3-Oxoacyl-[acyl-carrier protein] + CO2 + Acyl-carrier protein (R02768, EC 2.3.1.179). Catalysed by 3-oxoacyl-[acyl-carrier-protein] synthase II: fabF.

Other genes on the map
  atpB (G4D55_01225): F-type H+-transporting ATPase subunit a [K02108]
  atpF (G4D55_01235): F-type H+-transporting ATPase subunit b [K02109]
  atpE (G4D55_01230): F-type H+-transporting ATPase subunit c [K02110]
  G4D55_01245: F0F1 ATP synthase subunit alpha [K02111; EC 7.1.2.2, 7.2.2.1]
  atpD (G4D55_01255): F0F1 ATP synthase subunit beta [K02112; EC 7.1.2.2, 7.2.2.1]
  atpH (G4D55_01240): F-type H+-transporting ATPase subunit delta [K02113]
  atpC (G4D55_01260): F-type H+-transporting ATPase subunit epsilon [K02114]
  atpG (G4D55_01250): F-type H+-transporting ATPase subunit gamma [K02115]
  G4D55_13510: V-type ATP synthase subunit A [K02117; EC 7.1.2.2, 7.2.2.1]
  nagB (G4D55_00995): glucosamine-6-phosphate deaminase [K02564; EC 3.5.99.6]
  nagB (G4D55_06690): glucosamine-6-phosphate deaminase [K02564; EC 3.5.99.6]
  G4D55_11695: transglycosylase domain-containing protein [K04478; EC 2.4.99.28]
  G4D55_09945: penicillin-binding protein 2 [K05366; EC 2.4.99.28, 3.4.16.4]
  G4D55_09955: penicillin-binding protein [K05366; EC 2.4.99.28, 3.4.16.4]
  G4D55_06590: D-alanyl-D-alanine carboxypeptidase [K07258; EC 3.4.16.4]
  G4D55_09785: D-alanyl-D-alanine carboxypeptidase [K07258; EC 3.4.16.4]
  G4D55_11165: D-alanyl-D-alanine carboxypeptidase [K07258; EC 3.4.16.4]
  G4D55_16930: D-alanyl-D-alanine carboxypeptidase [K07258; EC 3.4.16.4]
  G4D55_03880: D-alanyl-D-alanine carboxypeptidase [K07260; EC 3.4.17.14]
  G4D55_03885: M15 family metallopeptidase [K07260; EC 3.4.17.14]
  G4D55_09495: M15 family metallopeptidase [K07260; EC 3.4.17.14]
  G4D55_19085: M15 family metallopeptidase [K07260; EC 3.4.17.14]
  G4D55_13225: stage V sporulation protein D (sporulation-specific penicillin-binding protein) [K08384]
  G4D55_13265: penicillin-binding protein 2B [K08724]
  G4D55_13270: penicillin-binding protein 2B [K08724]
  G4D55_01405: penicillin-binding protein [K21464; EC 2.4.99.28, 3.4.16.4]
  G4D55_10950: penicillin-binding protein A [K21465]

Modules complete in this genome
  Lysine biosynthesis, DAP aminotransferase pathway, aspartate => lysine (M00527)
  Valine/isoleucine biosynthesis, pyruvate => valine / 2-oxobutanoate => isoleucine (M00019)
  Cysteine biosynthesis, serine => cysteine (M00021)
  Tryptophan biosynthesis, chorismate => tryptophan (M00023)
  Histidine biosynthesis, PRPP => histidine (M00026)
  Ornithine biosynthesis, glutamate => ornithine (M00028)
  Adenine ribonucleotide biosynthesis, IMP => ADP,ATP (M00049)
  Guanine ribonucleotide biosynthesis, IMP => GDP,GTP (M00050)
  Pyrimidine ribonucleotide biosynthesis, UMP => UDP/UTP,CDP/CTP (M00052)
  Deoxyribonucleotide biosynthesis, ADP/GDP/CDP/UDP => dATP/dGTP/dCTP/dUTP (M00053)
  C1-unit interconversion, prokaryotes (M00140)
  Formaldehyde assimilation, ribulose monophosphate pathway (M00345)
  Citrate cycle, first carbon oxidation, oxaloacetate => 2-oxoglutarate (M00010)
  Glycolysis, core module involving three-carbon compounds (M00002)
  Pentose phosphate pathway (Pentose phosphate cycle) (M00004)
  PRPP biosynthesis, ribose-5P => PRPP (M00005)
  Pentose phosphate pathway, oxidative phase, glucose-6P => ribulose-5P (M00006)
  Glycolysis (Embden-Meyerhof pathway), glucose => pyruvate (M00001)
  NAD biosynthesis, aspartate => quinolinate => NAD (M00115)
  Pentose phosphate pathway, non-oxidative phase, fructose-6P => ribose-5P (M00007)
  Proline biosynthesis, glutamate => proline (M00015)
  Threonine biosynthesis, aspartate => homoserine => threonine (M00018)
  Coenzyme A biosynthesis, pantothenate => CoA (M00120)
  Ascorbate degradation, ascorbate => D-xylulose-5P (M00550)
  Isoleucine biosynthesis, threonine => 2-oxobutanoate => isoleucine (M00570)
  F-type ATPase, prokaryotes and chloroplasts (M00157)
  Phosphate acetyltransferase-acetate kinase pathway, acetyl-CoA => acetate (M00579)
  Pentose phosphate pathway, archaea, fructose-6P => ribose-5P (M00580)
  Leucine biosynthesis, 2-oxoisovalerate => 2-oxoisocaproate (M00432)
  Fatty acid biosynthesis, initiation (M00082)
  Fatty acid biosynthesis, elongation (M00083)
  Pyruvate oxidation, pyruvate => acetyl-CoA (M00307)
  Arginine biosynthesis, ornithine => arginine (M00844)
  Glycogen degradation, glycogen => glucose-6P (M00855)
  Glycogen biosynthesis, glucose-1P => glycogen/starch (M00854)
  UDP-GlcNAc biosynthesis, prokaryotes, Fru-6P => UDP-GlcNAc (M00909)
  Thiamine salvage pathway, HMP/HET => TMP (M00899)
  UDP-MurNAc biosynthesis, Fru-6P => UDP-MurNAc (M00995)
  UDP-Galf biosynthesis, UDP-Glc => UDP-Galf (M01004)

Related pathways
  Glycolysis / Gluconeogenesis; Citrate cycle (TCA cycle); Pentose phosphate pathway; Pentose and glucuronate interconversions; Fructose and mannose metabolism; Galactose metabolism; Ascorbate and aldarate metabolism; Fatty acid biosynthesis; Fatty acid degradation; Oxidative phosphorylation; Arginine biosynthesis; Purine metabolism; Pyrimidine metabolism; Alanine, aspartate and glutamate metabolism; Glycine, serine and threonine metabolism; Monobactam biosynthesis; Cysteine and methionine metabolism; Valine, leucine and isoleucine degradation; Valine, leucine and isoleucine biosynthesis; Lysine biosynthesis; Lysine degradation; Arginine and proline metabolism; Carbapenem biosynthesis; Histidine metabolism; Phenylalanine metabolism; Benzoate degradation; Tryptophan metabolism; Phenylalanine, tyrosine and tryptophan biosynthesis; Novobiocin biosynthesis; beta-Alanine metabolism; Taurine and hypotaurine metabolism; Phosphonate and phosphinate metabolism; Selenocompound metabolism; Cyanoamino acid metabolism; D-Amino acid metabolism; Glutathione metabolism; Starch and sucrose metabolism; Amino sugar and nucleotide sugar metabolism; Streptomycin biosynthesis; Polyketide sugar unit biosynthesis; Acarbose and validamycin biosynthesis; O-Antigen nucleotide sugar biosynthesis; O-Antigen repeat unit biosynthesis; Exopolysaccharide biosynthesis; Peptidoglycan biosynthesis; Teichoic acid biosynthesis; Glycerolipid metabolism; Inositol phosphate metabolism; Glycerophospholipid metabolism; Sphingolipid metabolism; Pyruvate metabolism; Chloroalkane and chloroalkene degradation; Glyoxylate and dicarboxylate metabolism; Propanoate metabolism; Butanoate metabolism; C5-Branched dibasic acid metabolism; One carbon pool by folate; Methane metabolism; Thiamine metabolism; Riboflavin metabolism; Vitamin B6 metabolism; Nicotinate and nicotinamide metabolism; Pantothenate and CoA biosynthesis; Biotin metabolism; Lipoic acid metabolism; Folate biosynthesis; Porphyrin metabolism; Terpenoid backbone biosynthesis; Nitrogen metabolism; Sulfur metabolism; Biosynthesis of vancomycin group antibiotics
